A KEGG organism pathway
Organism: Clostridium beijerinckii ATCC 35702 (Prokaryotes > Bacteria > Clostridia > Clostridium)
The steps and any description are KEGG's general ones. This genome's genes are matched to them by orthology.

[Reaction sequence 1]
(1) D-Ribulose 5-phosphate + Formaldehyde <=> D-arabino-Hex-3-ulose 6-phosphate (R05338, EC 4.1.2.43). Catalysed by 3-hexulose-6-phosphate synthase: Cbs_4647.
(2) D-arabino-Hex-3-ulose 6-phosphate <=> D-Fructose 6-phosphate (R05339, EC 5.3.1.27). Catalysed by 6-phospho-3-hexuloisomerase: Cbs_0530, Cbs_4646.
(3) D-Fructose 6-phosphate => D-Fructose 1,6-bisphosphate. ATP + D-Fructose 6-phosphate <=> ADP + D-Fructose 1,6-bisphosphate (R00756, EC 2.7.1.11). Catalysed by 6-phosphofructokinase 1: Cbs_4852; ATP-dependent phosphofructokinase / diphosphate-dependent phosphofructokinase: Cbs_0584, Cbs_0998.
(4) D-Fructose 1,6-bisphosphate <=> D-Glyceraldehyde 3-phosphate. D-Fructose 1,6-bisphosphate <=> Glycerone phosphate + D-Glyceraldehyde 3-phosphate (R01068, EC 4.1.2.13). Catalysed by fructose-bisphosphate aldolase, class I: Cbs_3039; fructose-bisphosphate aldolase, class II: Cbs_1903, Cbs_4551.

[Reaction sequence 2]
(1) 3-Phospho-D-glycerate => 3-Phosphonooxypyruvate. 3-Phospho-D-glycerate + NAD+ <=> 3-Phosphonooxypyruvate + NADH + H+ (R01513, EC 1.1.1.95). Catalysed by D-3-phosphoglycerate dehydrogenase / 2-oxoglutarate reductase: Cbs_4927.
(2) 3-Phosphonooxypyruvate => O-Phospho-L-serine. O-Phospho-L-serine + 2-Oxoglutarate <=> 3-Phosphonooxypyruvate + L-Glutamate (R04173, EC 2.6.1.52). Catalysed by phosphoserine aminotransferase: Cbs_0075.
(3) O-Phospho-L-serine => L-Serine. O-Phospho-L-serine + H2O <=> L-Serine + Orthophosphate (R00582, EC 3.1.3.3). Catalysed by phosphoserine phosphatase: Cbs_1719.

[Further reactions]
- Glycine => L-Serine. 5,10-Methylenetetrahydrofolate + Glycine + H2O <=> Tetrahydrofolate + L-Serine (R00945, EC 2.1.2.1). Catalysed by glycine hydroxymethyltransferase: glyA (Cbs_1868).
- 2-Phospho-D-glycerate <=> Phosphoenolpyruvate. 2-Phospho-D-glycerate <=> Phosphoenolpyruvate + H2O (R00658, EC 4.2.1.11). Catalysed by enolase 1/2/3: eno (Cbs_0602).
- Acetate <=> Acetyl phosphate. ATP + Acetate <=> ADP + Acetyl phosphate (R00315, EC 2.7.2.1). Catalysed by acetate kinase: Cbs_1165.
- Acetyl phosphate <=> Acetyl-CoA. Acetyl-CoA + Orthophosphate <=> CoA + Acetyl phosphate (R00230, EC 2.3.1.8). Catalysed by phosphate acetyltransferase: eutD (Cbs_1164).
- (2R)-O-Phospho-3-sulfolactate => (2R)-3-Sulfolactate. (2R)-O-Phospho-3-sulfolactate + H2O <=> (2R)-3-Sulfolactate + Orthophosphate (R05789, EC 3.1.3.71). Catalysed by 2-phosphosulfolactate phosphatase: Cbs_0040.
- Trimethylamine => 2-(Methylthio)ethanesulfonate. Trimethylamine + Coenzyme M <=> 2-(Methylthio)ethanesulfonate + Dimethylamine (R09124, EC 2.1.1.247, 2.1.1.250). Catalysed by trimethylamine corrinoid protein: Cbs_0708.
- D-Fructose 1,6-bisphosphate => D-Fructose 6-phosphate. D-Fructose 1,6-bisphosphate + H2O <=> D-Fructose 6-phosphate + Orthophosphate (R00762, EC 3.1.3.11). Catalysed by fructose-1,6-bisphosphatase III: Cbs_2467, Cbs_4541.
- CO2 <=> CO. CO + H2O + 2 Oxidized ferredoxin <=> CO2 + 2 Reduced ferredoxin + 2 H+ (R07157, EC 1.2.7.4). Catalysed by anaerobic carbon-monoxide dehydrogenase catalytic subunit: Cbs_3020, Cbs_5054.
- L-Serine => 5,10-Methylenetetrahydromethanopterin. L-Serine + 5,6,7,8-Tetrahydromethanopterin <=> 5,10-Methylenetetrahydromethanopterin + Glycine + H2O (R09099, EC 2.1.2.1). Catalysed by glycine hydroxymethyltransferase: glyA.
- 2-Phospho-D-glycerate <=> 3-Phospho-D-glycerate (R01518, EC 5.4.2.11, 5.4.2.12). Catalysed by 2,3-bisphosphoglycerate-dependent phosphoglycerate mutase: Cbs_1759; 2,3-bisphosphoglycerate-independent phosphoglycerate mutase: Cbs_0600; 2,3-bisphosphoglycerate-dependent phosphoglycerate mutase: Cbs_3168.
- CO2 => Formate. CO2 + Hydrogen <=> Formate (R12754, EC 1.17.98.5). Catalysed by formate dehydrogenase (hydrogenase) / hydrogen-dependent carbon dioxide reductase: Cbs_3801; iron hydrogenase HydA2: Cbs_3796; FeS-containing electron transfer protein: Cbs_3795, Cbs_3797.

This pathway is Methane metabolism - Clostridium beijerinckii ATCC 35702.
KEGG pathway cbz00680
Class: Metabolism > Energy metabolism

[Modules complete in this genome]
- Serine biosynthesis, glycerate-3P => serine (M00020)
- Formaldehyde assimilation, ribulose monophosphate pathway (M00345)
